Pathway: Folate transport and metabolism - Brucella melitensis M5-90
KEGG pathway bmg04981
Organism: Brucella melitensis M5-90 (Prokaryotes > Bacteria > Alphaproteobacteria > Brucella)
Genes are placed on KEGG's reference pathway by orthology. The organism may not use every step.
Class: Organismal Systems > Digestive system

Genes:
  BM590_A1716: 5,10-methenyltetrahydrofolate synthetase [K01934; EC 6.3.3.2]
  BM590_A1399: dihydrofolate reductase type 3 [K00287; EC 1.5.1.3]
  BM590_A0774: serine hydroxymethyltransferase [K00600; EC 2.1.2.1]
  BM590_A1400: thymidylate synthase [K00560; EC 2.1.1.45]
  BM590_A0198: methionine synthase [K00548; EC 2.1.1.13]
